One subsystem of Model Exported from COBRA Toolbox (emilpaulitz/PCM), a genome-scale metabolic model of an organism or community that the file does not name: 48 reactions and 16 genes.

1. ATP:L-aspartate 4-phosphotransferase, EC 2.7.2.4
   Adenosine 5-triphosphate + Aspartate + 69.2518 prot_G00353 => Adenosine 5-diphosphate + Aspartyl-4-phosphate  (chloroplast)
   Genes: ATTaz_0_1G37510

2. L-Aspartate-4-semialdehyde:NADP+ oxidoreductase (phosphorylating) (reversible), EC 1.2.1.11
   NADPH + H+, proton + Aspartyl-4-phosphate + 0.446751 prot_standard => NADP+ + Orthophosphate + Aspartate 4-semialdehyde  (chloroplast)

3. L-Homoserine:NAD+ oxidoreductase (reversible), EC 1.1.1.3
   NADH + H+, proton + Aspartate 4-semialdehyde + 0.156011 prot_G00353 => Homoserine + NAD+  (chloroplast)
   Genes: ATTaz_0_1G37510

4. H-Ser kinase, EC 2.7.1.39
   Adenosine 5-triphosphate + Homoserine + 0.216762 prot_G00482 => Adenosine 5-diphosphate + H+, proton + O-Phosphohomoserine  (chloroplast)
   Genes: ATTaz_0_2G17380

5. L-Cysteine:2-oxoglutarate aminotransferase, EC 2.6.1.1
   alpha-Ketoglutarate, 2-Oxoglutarate + H+, proton + Cysteine + 0.0205381 prot_G00450 => Glutamate + Mercaptopyruvate  (chloroplast)
   Genes: ATTaz_0_2G22020

6. L-Cysteine:2-oxoglutarate aminotransferase (reversible), EC 2.6.1.1
   Glutamate + Mercaptopyruvate + 0.0205381 prot_G00450 => alpha-Ketoglutarate, 2-Oxoglutarate + H+, proton + Cysteine  (chloroplast)
   Genes: ATTaz_0_2G22020

7. L-Cysteine:2-oxoglutarate aminotransferase, EC 2.6.1.1
   alpha-Ketoglutarate, 2-Oxoglutarate + H+, proton + Cysteine + 0.0206248 prot_G01188 => Glutamate + Mercaptopyruvate  (chloroplast)
   Genes: ATTaz_0_4G39050

8. L-Cysteine:2-oxoglutarate aminotransferase (reversible), EC 2.6.1.1
   Glutamate + Mercaptopyruvate + 0.0206248 prot_G01188 => alpha-Ketoglutarate, 2-Oxoglutarate + H+, proton + Cysteine  (chloroplast)
   Genes: ATTaz_0_4G39050

9. 3-Phosphoserine:2-oxoglutarate aminotransferase, EC 2.6.1.52
   alpha-Ketoglutarate, 2-Oxoglutarate + O-Phosphoserine + 0.748259 prot_G00549 => Glutamate + 3-Phosphohydroxypyruvate  (chloroplast)
   Genes: ATTaz_0_2G17740

10. 3-Phosphoserine:2-oxoglutarate aminotransferase (reversible), EC 2.6.1.52
   Glutamate + 3-Phosphohydroxypyruvate + 0.748259 prot_G00549 => alpha-Ketoglutarate, 2-Oxoglutarate + O-Phosphoserine  (chloroplast)
   Genes: ATTaz_0_2G17740

11. 3-Phosphoserine:2-oxoglutarate aminotransferase, EC 2.6.1.52
   alpha-Ketoglutarate, 2-Oxoglutarate + O-Phosphoserine + 0.757722 prot_G01189 => Glutamate + 3-Phosphohydroxypyruvate  (chloroplast)
   Genes: ATTaz_0_4G42750

12. 3-Phosphoserine:2-oxoglutarate aminotransferase (reversible), EC 2.6.1.52
   Glutamate + 3-Phosphohydroxypyruvate + 0.757722 prot_G01189 => alpha-Ketoglutarate, 2-Oxoglutarate + O-Phosphoserine  (chloroplast)
   Genes: ATTaz_0_4G42750

13. O-phospho-L-serine:hydrogen-sulfide 2-amino-2-carboxyethyltransferase, EC 2.5.1.47
   H+, proton + O-Phosphoserine + Hydrosulfide + 0.0582424 prot_G00445 => Orthophosphate + Cysteine  (chloroplast)
   Genes: ATTaz_0_2G42640

14. CTH synthase, EC 2.5.1.48
   Cysteine + O-Phosphohomoserine + 0.114183 prot_G00661 => Orthophosphate + Cystathionine  (chloroplast)
   Genes: ATTaz_0_3G10130

15. L-serine hydro-lyase (adding homocysteine; L-cystathionine-forming) (reversible), EC 4.2.1.22
   H2O, water + Cystathionine + 0.446751 prot_standard => Homocysteine + Serine  (chloroplast)
   Note: Evidence and GPR from Uniprot or BRENDA

16. L-serine hydro-lyase (adding homocysteine; L-cystathionine-forming), EC 4.2.1.22
   Homocysteine + Serine + 0.446751 prot_standard => H2O, water + Cystathionine  (chloroplast)
   Note: Evidence and GPR from Uniprot or BRENDA

17. ATP:L-methionine S-adenosyltransferase, EC 2.5.1.6
   H2O, water + Adenosine 5-triphosphate + L-Methionine + 0.446751 prot_standard => Orthophosphate + Diphosphate, Pyrophosphate + S-Adenosylmethionine  (chloroplast)
   Note: Evidence and GPR from Uniprot or BRENDA

18. S-adenosyl-L-homocysteine hydrolase, EC 3.13.2.1
   H2O, water + Adenosylhomocysteine + 0.446751 prot_standard => Adenosine + Homocysteine  (chloroplast)
   Note: Evidence and GPR from Uniprot or BRENDA

19. 5-Methyltetrahydropteroyltri-L-glutamate:L-homocysteine S-methyltransferase, EC 2.1.1.14
   5-Methyltetrahydropteroyltri-L-glutamate + Homocysteine + 35.1426 prot_G01524 => L-Methionine + Tetrahydropteroyltri-L-glutamate  (chloroplast)
   Genes: ATTaz_0_5G28540

20. O-succinyl-L-homoserine succinate-lyase (deaminating; 2-oxobutanoate-forming), EC 2.5.1.48
   H2O, water + O-Succinyl-L-homoserine + 0.446751 prot_standard => Succinate + 2-Oxobutanoate + Ammonia  (chloroplast)
   Note: Imported from aragem model, gpr from Uniprot

21. O-succinyl-L-homoserine succinate-lyase (adding cysteine) (reversible), EC 2.5.1.48
   Succinate + Cystathionine + 0.446751 prot_standard => Cysteine + O-Succinyl-L-homoserine  (chloroplast)
   Note: Imported from aragem model, gpr from Uniprot

22. cysteine racemase, EC 5.1.1.10
   Cysteine + 0.446751 prot_standard => D-Cysteine  (chloroplast)
   Note: Evidence and GPR from Uniprot or BRENDA

23. D-cysteine sulfide-lyase (deaminating; pyruvate-forming), EC 4.4.1.15
   H2O, water + D-Cysteine + 0.446751 prot_standard => Pyruvate + H+, proton + Hydrosulfide + Ammonia  (chloroplast)
   Note: Imported from aragem model, gpr from Uniprot

24. O4-succinyl-L-homoserine:hydrogen sulfide S-(3-amino-3-carboxypropyl)transferase;, EC 2.5.1.48
   H+, proton + O-Succinyl-L-homoserine + Hydrosulfide + 0.446751 prot_standard => Succinate + Homocysteine  (chloroplast)
   Note: Imported from aragem model, gpr from Uniprot

25. 3-Phospho-D-glycerate:NAD+ 2-oxidoreductase (reversible), EC 1.1.1.95
   NADH + H+, proton + 3-Phosphohydroxypyruvate + 0.00622726 prot_G00139 => 3-Phosphoglycerate + NAD+  (chloroplast)
   Genes: ATTaz_0_1G26170

26. 3-Phospho-D-glycerate:NAD+ 2-oxidoreductase, EC 1.1.1.95
   3-Phosphoglycerate + NAD+ + 0.103971 prot_G00139 => NADH + H+, proton + 3-Phosphohydroxypyruvate  (chloroplast)
   Genes: ATTaz_0_1G26170

27. 3-Phospho-D-glycerate:NAD+ 2-oxidoreductase (reversible), EC 1.1.1.95
   NADH + H+, proton + 3-Phosphohydroxypyruvate + 0.00581177 prot_G00658 => 3-Phosphoglycerate + NAD+  (chloroplast)
   Genes: ATTaz_0_3G28780

28. 3-Phospho-D-glycerate:NAD+ 2-oxidoreductase, EC 1.1.1.95
   3-Phosphoglycerate + NAD+ + 0.0970338 prot_G00658 => NADH + H+, proton + 3-Phosphohydroxypyruvate  (chloroplast)
   Genes: ATTaz_0_3G28780

29. 3-Phospho-D-glycerate:NAD+ 2-oxidoreductase (reversible), EC 1.1.1.95
   NADH + H+, proton + 3-Phosphohydroxypyruvate + 0.00591697 prot_G01080 => 3-Phosphoglycerate + NAD+  (chloroplast)
   Genes: ATTaz_0_4G41350

30. 3-Phospho-D-glycerate:NAD+ 2-oxidoreductase, EC 1.1.1.95
   3-Phosphoglycerate + NAD+ + 0.0987901 prot_G01080 => NADH + H+, proton + 3-Phosphohydroxypyruvate  (chloroplast)
   Genes: ATTaz_0_4G41350

31. L-Homoserine:NAD+ oxidoreductase (reversible), EC 1.1.1.3
   NADH + H+, proton + Aspartate 4-semialdehyde + 0.1574 prot_G01073 => Homoserine + NAD+  (chloroplast)
   Genes: ATTaz_0_4G27040

32. L-Homoserine:NAD+ oxidoreductase, EC 1.1.1.3
   Homoserine + NAD+ + 0.156011 prot_G00353 => NADH + H+, proton + Aspartate 4-semialdehyde  (chloroplast)
   Genes: ATTaz_0_1G37510

33. L-homoserine:NADP+ oxidoreductase (reversible), EC 1.1.1.3
   NADPH + H+, proton + Aspartate 4-semialdehyde + 0.156011 prot_G00353 => NADP+ + Homoserine  (chloroplast)
   Genes: ATTaz_0_1G37510

34. L-Homoserine:NAD+ oxidoreductase, EC 1.1.1.3
   Homoserine + NAD+ + 0.1574 prot_G01073 => NADH + H+, proton + Aspartate 4-semialdehyde  (chloroplast)
   Genes: ATTaz_0_4G27040

35. L-homoserine:NADP+ oxidoreductase (reversible), EC 1.1.1.3
   NADPH + H+, proton + Aspartate 4-semialdehyde + 0.1574 prot_G01073 => NADP+ + Homoserine  (chloroplast)
   Genes: ATTaz_0_4G27040

36. L-homoserine:NADP+ oxidoreductase, EC 1.1.1.3
   NADP+ + Homoserine + 0.156011 prot_G00353 => NADPH + H+, proton + Aspartate 4-semialdehyde  (chloroplast)
   Genes: ATTaz_0_1G37510

37. succinyl-CoA:L-homoserine O-succinyltransferase, EC 2.3.1.46
   H+, proton + Succinyl-CoA + Homoserine + 0.446751 prot_standard => O-Succinyl-L-homoserine + CoA  (chloroplast)

38. succinyl-CoA:L-homoserine O-succinyltransferase (reversible), EC 2.3.1.46
   O-Succinyl-L-homoserine + CoA + 0.446751 prot_standard => H+, proton + Succinyl-CoA + Homoserine  (chloroplast)

39. L-homoserine:NADP+ oxidoreductase, EC 1.1.1.3
   NADP+ + Homoserine + 0.1574 prot_G01073 => NADPH + H+, proton + Aspartate 4-semialdehyde  (chloroplast)
   Genes: ATTaz_0_4G27040

40. L-Aspartate-4-semialdehyde:NADP+ oxidoreductase (phosphorylating), EC 1.2.1.11
   NADP+ + Orthophosphate + Aspartate 4-semialdehyde + 0.446751 prot_standard => NADPH + H+, proton + Aspartyl-4-phosphate  (chloroplast)

41. O-succinyl-L-homoserine succinate-lyase (adding cysteine), EC 2.5.1.48
   Cysteine + O-Succinyl-L-homoserine + 0.446751 prot_standard => Succinate + Cystathionine  (chloroplast)
   Note: Imported from aragem model, gpr from Uniprot

42. O3-acetyl-L-serine:hydrogen-sulfide 2-amino-2-carboxyethyltransferase;, EC 2.5.1.47
   O-Acetyl-L-serine + Hydrosulfide + 0.0414224 prot_G00445 => Acetate + Cysteine  (chloroplast)
   Genes: ATTaz_0_2G42640

43. L-serine hydro-lyase, EC 4.3.1.17
   Serine + 0.446751 prot_standard => H2O, water + Dehydroalanine  (chloroplast)
   Note: Evidence and GPR from Uniprot or BRENDA

44. 3-mercaptopyruvate:sulfide sulfurtransferase, EC 2.8.1.2
   Thioredoxin + Mercaptopyruvate + 0.446751 prot_standard => Pyruvate + 2 H+, proton + Thioredoxin disulfide + Hydrosulfide  (chloroplast)
   Note: Evidence and GPR from Uniprot or BRENDA

45. ATP:L-aspartate 4-phosphotransferase, EC 2.7.2.4
   Adenosine 5-triphosphate + Aspartate + 42.631 prot_G00843 => Adenosine 5-diphosphate + Aspartyl-4-phosphate  (chloroplast)
   Genes: ATTaz_0_3G11110

46. ATP:L-aspartate 4-phosphotransferase, EC 2.7.2.4
   Adenosine 5-triphosphate + Aspartate + 69.8682 prot_G01073 => Adenosine 5-diphosphate + Aspartyl-4-phosphate  (chloroplast)
   Genes: ATTaz_0_4G27040

47. ATP:L-aspartate 4-phosphotransferase, EC 2.7.2.4
   Adenosine 5-triphosphate + Aspartate + 43.3834 prot_G01507 => Adenosine 5-diphosphate + Aspartyl-4-phosphate  (chloroplast)
   Genes: ATTaz_0_5G21170

48. O-acetyl-L-serine:thiosulfate 2-amino-2-carboxyethyltransferase, EC 2.5.1.144
   Thiosulfate + O-Acetyl-L-serine + 1.8657 prot_O22682 => Acetate + H+, proton + S-Sulfo-L-cysteine  (chloroplast)
   Genes: At3g03630
   Note: Imported from aragem model, gpr from Uniprot

Subsystem: Cysteine and methionine metabolism